1391_or_mb1_mdr_rdr_dp_mb2_lib_bz_fix (JorgeAEP/JorgeEspejel_MasterThesis): Respiratory chain
Organism: an organism or community that the file does not name
3 reactions and 4 genes.
The model file names no subsystems; reactions are grouped by the subsystem or pathway that their identifiers have in BiGG, VMH, KEGG or MetaCyc, so a group may be only a fragment of its pathway.

- D-Lactate + Menaquinone 6 => Menaquinol 6 + Pyruvate in the cytosol. LDH D1, encoded by OHNHND_02164.
- H+ + Menaquinone 6 + NADPH => Menaquinol 6 + NADP+ in the cytosol. NADPHQR, encoded by OHNHND_04119.
- 3 H+ [cytosol] + Menaquinone 6 [cytosol] + NADPH [cytosol] => 2 H+ [extracellular space] + Menaquinol 6 [cytosol] + NADP+ [cytosol]. NDH 1, encoded by OHNHND_01249 and OHNHND_01253.

Genes: OHNHND_02164, OHNHND_04119, OHNHND_01249, OHNHND_01253